ECOR31_model (tsuruubi/ECORMA): Transport
Organism: an organism or community that the file does not name
95 reactions and 83 genes.
The model file names no subsystems; reactions are grouped by the subsystem or pathway that their identifiers have in BiGG, VMH, KEGG or MetaCyc, so a group may be only a fragment of its pathway.

1. 4-hydroxy-L-threonine transport (4HTHRtex)
   4-Hydroxy-L-threonine [extracellular space] ⇌ 4-Hydroxy-L-threonine [periplasm]
   Genes: ECOR31_cds_0767 or ECOR31_cds_1418 or ECOR31_cds_2068 or ECOR31_cds_3761

2. N-Acetyl-D-glucosamine transport via PEP:Pyr PTS (ACGApts)
   N-Acetyl-D-glucosamine [extracellular space] + Phosphoenolpyruvate [cytosol] → N-Acetyl-D-glucosamine 6-phosphate [cytosol] + Pyruvate [cytosol]
   Genes: (ECOR31_cds_1287 and ECOR31_cds_2525) or (ECOR31_cds_2525 and ECOR31_cds_2625) or (ECOR31_cds_2625 and ECOR31_cds_4468)

3. Galactose transport via PTS (GALpts)
   D-Galactose [extracellular space] + Phosphoenolpyruvate [cytosol] ⇌ D-Galactose 6-phosphate [cytosol] + Pyruvate [cytosol]
   Genes: ECOR31_cds_2625 and ECOR31_cds_4468

4. L-alanine transport via ABC system (ALAabc)
   L-Alanine [extracellular space] + ATP [cytosol] + H2O [cytosol] → ADP [cytosol] + L-Alanine [cytosol] + H+ [cytosol] + Phosphate [cytosol]
   Genes: ECOR31_cds_4418

5. Arbutin transport via PEPPyr PTS (ARBTpts)
   Arbutin [extracellular space] + Phosphoenolpyruvate [cytosol] → Arbutin 6-phosphate [cytosol] + Pyruvate [cytosol]
   Genes: ECOR31_cds_2525 or (ECOR31_cds_1287 and ECOR31_cds_2525) or (ECOR31_cds_2625 and ECOR31_cds_4468)

6. L-arabinose transport via ABC system (ARBabc), EC 3.6.3.17
   L-Arabinose [extracellular space] + ATP [cytosol] + H2O [cytosol] → ADP [cytosol] + L-Arabinose [cytosol] + H+ [cytosol] + Phosphate [cytosol]
   Genes: ECOR31_cds_1673

7. L-arabinose transport via proton symport (ARBt2r)
   L-Arabinose [extracellular space] + H+ [extracellular space] → L-Arabinose [cytosol] + H+ [cytosol]
   Genes: ECOR31_cds_2732 or ECOR31_cds_3830

8. Arginineornithine antiporter (ARGORNt3)
   L-Arginine [extracellular space] + L Ornithine [cytosol] ⇌ L-Arginine [cytosol] + L Ornithine [extracellular space]

9. L-ascorbate transport via PEP:Pyr PTS (ASCBpts)
   L-Ascorbate [extracellular space] + Phosphoenolpyruvate [cytosol] → L-ascorbate-6-phosphate [cytosol] + Pyruvate [cytosol]
   Genes: ECOR31_cds_2625 and ECOR31_cds_4468

10. L-aspartate transport via ABC system (ASPabc), EC 3.6.3.21
   L-Aspartate [extracellular space] + ATP [cytosol] + H2O [cytosol] → ADP [cytosol] + L-Aspartate [cytosol] + H+ [cytosol] + Phosphate [cytosol]
   Genes: ECOR31_cds_4418

11. Cytochrome c peroxidase (CCPpp)
   2 Ferrocytochrome c C42H53FeN8O6S2 [cytosol] + Hydrogen peroxide [periplasm] → 2 Ferricytochrome c C42H52FeN8O6S2 [cytosol] + 2 H2O [periplasm]
   Genes: ECOR31_cds_3000

12. Choline transport via ABC system (CHLabc)
   ATP [cytosol] + Choline [extracellular space] + H2O [cytosol] → ADP [cytosol] + Choline [cytosol] + H+ [cytosol] + Phosphate [cytosol]
   Genes: ECOR31_cds_2630 or ECOR31_cds_4506 or ECOR31_cds_4579 or (ECOR31_cds_2630 and ECOR31_cds_4579)

13. Choline sulfate transport in via ABC system (CHOLSabc_1)
   ATP [cytosol] + Choline sulfate [extracellular space] + H2O [cytosol] → ADP [cytosol] + Choline sulfate [cytosol] + H+ [cytosol] + Phosphate [cytosol]
   Genes: ECOR31_cds_4506

14. Cobalt transport via ABC system (COabc)
   ATP [cytosol] + Co2+ [extracellular space] + H2O [cytosol] → ADP [cytosol] + Co2+ [cytosol] + H+ [cytosol] + Phosphate [cytosol]
   Genes: ECOR31_cds_0361 or ECOR31_cds_4419

15. Chromate transport out via proton antiport (CRO4t3)
   Chromate [cytosol] + H+ [extracellular space] → Chromate [extracellular space] + H+ [cytosol]

16. Crotonobetaine transport in via ABC system (CTBTabc)
   ATP [cytosol] + Crotonobetaine [extracellular space] + H2O [cytosol] → ADP [cytosol] + Crotonobetaine [cytosol] + H+ [cytosol] + Phosphate [cytosol]
   Genes: ECOR31_cds_4506

17. L-cysteine transport via ABC system (CYSabc), EC 3.6.3.21
   ATP [cytosol] + L-Cysteine [extracellular space] + H2O [cytosol] → ADP [cytosol] + L-Cysteine [cytosol] + H+ [cytosol] + Phosphate [cytosol]
   Genes: ECOR31_cds_4418

18. Copper export via ATPase (Cut1), EC 3.6.3.4
   ATP [cytosol] + Copper [cytosol] + H2O [cytosol] → ADP [cytosol] + Copper [extracellular space] + H+ [cytosol] + Phosphate [cytosol]
   Genes: ECOR31_cds_3946

19. Dodecanoate transport via proton symport (DDCAt2pp)
   Dodecanoate (n-C12:0) [periplasm] + H+ [periplasm] → Dodecanoate (n-C12:0) [cytosol] + H+ [cytosol]
   Genes: ECOR31_cds_1555

20. 1-deoxy-d-xyluose transport (DXYLUDtex)
   1-deoxy-D-xylulose [extracellular space] ⇌ 1-deoxy-D-xylulose [periplasm]
   Genes: ECOR31_cds_0767 or ECOR31_cds_1418 or ECOR31_cds_2068 or ECOR31_cds_3761

21. Iron (II) transport via ABC system (FE2abc)
   ATP [cytosol] + Fe2+ [extracellular space] + H2O [cytosol] → ADP [cytosol] + Fe2+ [cytosol] + H+ [cytosol] + Phosphate [cytosol]
   Genes: ECOR31_cds_2017 or ECOR31_cds_2022 or (ECOR31_cds_2912 and ECOR31_cds_3629)

22. Iron (III) transport via ABC system (FE3abc), EC 3.6.3.30
   ATP [cytosol] + Iron (Fe3+) [extracellular space] + H2O [cytosol] → ADP [cytosol] + Iron (Fe3+) [cytosol] + H+ [cytosol] + Phosphate [cytosol]
   Genes: ECOR31_cds_0875 or ECOR31_cds_2017 or ECOR31_cds_4325 or ECOR31_cds_4326 or ECOR31_cds_4327 or (ECOR31_cds_2017 and ECOR31_cds_4325) or (ECOR31_cds_2017 and ECOR31_cds_4327) or (ECOR31_cds_4325 and ECOR31_cds_4326) or (ECOR31_cds_4325 and ECOR31_cds_4327) or (ECOR31_cds_4326 and ECOR31_cds_4327) or (ECOR31_cds_2017 and ECOR31_cds_4325 and ECOR31_cds_4327) or (ECOR31_cds_4325 and ECOR31_cds_4326 and ECOR31_cds_4327)

23. Ferric iron uptake, plasma membrane (FE3t)
   Iron (Fe3+) [extracellular space] ⇌ Iron (Fe3+) [cytosol]
   Genes: ECOR31_cds_0153 or (ECOR31_cds_0153 and ECOR31_cds_0154)

24. D-fructose transport via PEP:Pyr PTS (FRUpts)
   D-Fructose [extracellular space] + Phosphoenolpyruvate [cytosol] → D-Fructose 1-phosphate [cytosol] + Pyruvate [cytosol]
   Genes: ECOR31_cds_2474 or ECOR31_cds_3508 or ECOR31_cds_4464 or (ECOR31_cds_2525 and ECOR31_cds_2625) or (ECOR31_cds_2526 and ECOR31_cds_2527) or (ECOR31_cds_1287 and ECOR31_cds_2474 and ECOR31_cds_2525) or (ECOR31_cds_1289 and ECOR31_cds_2625 and ECOR31_cds_4468) or (ECOR31_cds_2474 and ECOR31_cds_2525 and ECOR31_cds_2625) or (ECOR31_cds_1287 and ECOR31_cds_2525 and ECOR31_cds_3508 and ECOR31_cds_3511)

25. Galactitol transport via PEP:Pyr PTS (GALTpts)
   Galactitol [extracellular space] + Phosphoenolpyruvate [cytosol] → Galactitol 1-phosphate [cytosol] + Pyruvate [cytosol]
   Genes: ECOR31_cds_2621 or ECOR31_cds_2623 or (ECOR31_cds_2525 and ECOR31_cds_2625) or (ECOR31_cds_2621 and ECOR31_cds_2623) or (ECOR31_cds_2621 and ECOR31_cds_2623 and ECOR31_cds_2625 and ECOR31_cds_4468)

26. D-galacturonate transport via proton symport, reversible (GALURt2r)
   D-Galacturonate [extracellular space] + H+ [extracellular space] → D-Galacturonate [cytosol] + H+ [cytosol]
   Genes: ECOR31_cds_1564

27. D galactose transport in via proton symport (GALt2)
   D-Galactose [extracellular space] + H+ [extracellular space] → D-Galactose [cytosol] + H+ [cytosol]
   Genes: ECOR31_cds_2732

28. D-glucosamine transport via PEP:Pyr PTS (GAMpts)
   D-Glucosamine [extracellular space] + Phosphoenolpyruvate [cytosol] → D-Glucosamine 6-phosphate [cytosol] + Pyruvate [cytosol]
   Genes: (ECOR31_cds_1287 and ECOR31_cds_2525) or (ECOR31_cds_2625 and ECOR31_cds_4468)

29. Gamma butyrobetaine transport in via ABC system (GBBTNabc)
   ATP [cytosol] + Gamma-butyrobetaine [extracellular space] + H2O [cytosol] → ADP [cytosol] + Gamma-butyrobetaine [cytosol] + H+ [cytosol] + Phosphate [cytosol]
   Genes: ECOR31_cds_4506

30. D-glucuronate transport via proton symport, reversible (GLCURt2r)
   D-Glucuronate [extracellular space] + H+ [extracellular space] → D-Glucuronate [cytosol] + H+ [cytosol]
   Genes: ECOR31_cds_1149 or ECOR31_cds_1564

31. D-glucose transport via ABC system (GLCabc), EC 3.6.3.17
   ATP [cytosol] + D-Glucose [extracellular space] + H2O [cytosol] → ADP [cytosol] + D-Glucose [cytosol] + H+ [cytosol] + Phosphate [cytosol]
   Genes: ECOR31_cds_1673 or (ECOR31_cds_1673 and ECOR31_cds_1674)

32. D-glucose transport via PEP:Pyr PTS (GLCpts)
   D-Glucose [extracellular space] + Phosphoenolpyruvate [cytosol] → D-Glucose 6-phosphate [cytosol] + Pyruvate [cytosol]
   Genes: (ECOR31_cds_1287 and ECOR31_cds_2525) or (ECOR31_cds_2525 and ECOR31_cds_2625) or (ECOR31_cds_2625 and ECOR31_cds_4468)

33. L-glutamine transport via ABC system (GLNabc), EC 3.6.3.21
   ATP [cytosol] + L-Glutamine [extracellular space] + H2O [cytosol] → ADP [cytosol] + L-Glutamine [cytosol] + H+ [cytosol] + Phosphate [cytosol]
   Genes: ECOR31_cds_4418

34. L-glutamate transport via ABC system (GLUabc), EC 3.6.3.21
   ATP [cytosol] + L-Glutamate [extracellular space] + H2O [cytosol] → ADP [cytosol] + L-Glutamate [cytosol] + H+ [cytosol] + Phosphate [cytosol]
   Genes: ECOR31_cds_4418

35. Na+/glutamate symport (GLUt4)
   L-Glutamate [extracellular space] + Sodium [extracellular space] → L-Glutamate [cytosol] + Sodium [cytosol]
   Genes: ECOR31_cds_0536 or ECOR31_cds_1785 or ECOR31_cds_5040

36. Glycerol 3 phosphate transport in via proton symport (GLY3Pt2)
   Glycerol 3-phosphate [extracellular space] + H+ [extracellular space] → Glycerol 3-phosphate [cytosol] + H+ [cytosol]
   Genes: ECOR31_cds_3268

37. Glycine betaine transport via ABC system (GLYBabc)
   ATP [cytosol] + Glycine betaine [extracellular space] + H2O [cytosol] → ADP [cytosol] + Glycine betaine [cytosol] + H+ [cytosol] + Phosphate [cytosol]
   Genes: ECOR31_cds_4506 or ECOR31_cds_4579 or (ECOR31_cds_2630 and ECOR31_cds_4579)

38. Sn-Glycerol 3-phosphate transport via ABC system (GLYC3Pabc), EC 3.6.3.20
   ATP [cytosol] + Glycerol 3-phosphate [extracellular space] + H2O [cytosol] → ADP [cytosol] + Glycerol 3-phosphate [cytosol] + H+ [cytosol] + Phosphate [cytosol]
   Genes: ECOR31_cds_1673

39. Glycerol-3-phosphate : phosphate antiporter (GLYC3Pt6)
   Glycerol 3-phosphate [extracellular space] + Phosphate [cytosol] → Glycerol 3-phosphate [cytosol] + Phosphate [extracellular space]
   Genes: ECOR31_cds_1149 or ECOR31_cds_3268

40. Glycine transport via ABC system (GLYabcpp)
   ATP [cytosol] + Glycine [periplasm] + H2O [cytosol] → ADP [cytosol] + Glycine [cytosol] + H+ [cytosol] + Phosphate [cytosol]
   Genes: ECOR31_cds_1223 and ECOR31_cds_1224 and ECOR31_cds_1225

41. H2s transport (diffusion) (H2St1)
   Hydrogen sulfide [cytosol] ⇌ Hydrogen sulfide [extracellular space]
   Genes: none (spontaneous)

42. Hexadecanoate transport via proton symport (HDCAt2pp)
   H+ [periplasm] + Hexadecanoate (n-C16:0) [periplasm] → H+ [cytosol] + Hexadecanoate (n-C16:0) [cytosol]
   Genes: ECOR31_cds_1551

43. L-histidine transport via ABC system (HISabc), EC 3.6.3.21
   ATP [cytosol] + H2O [cytosol] + L-Histidine [extracellular space] → ADP [cytosol] + H+ [cytosol] + L-Histidine [cytosol] + Phosphate [cytosol]
   Genes: ECOR31_cds_4418

44. Hydroquinone transport inout via proton symport (HQNt6)
   H+ [extracellular space] + Hydroquinone [extracellular space] ⇌ H+ [cytosol] + Hydroquinone [cytosol]

45. L-isoleucine transport via ABC system (ILEabc)
   ATP [cytosol] + H2O [cytosol] + L-Isoleucine [extracellular space] → ADP [cytosol] + H+ [cytosol] + L-Isoleucine [cytosol] + Phosphate [cytosol]
   Genes: ECOR31_cds_4418

46. Inositol transport in via ABC transport (INSTabc)
   ATP [cytosol] + H2O [cytosol] + Myo-Inositol [extracellular space] → ADP [cytosol] + H+ [cytosol] + Myo-Inositol [cytosol] + Phosphate [cytosol]
   Genes: ECOR31_cds_0875

47. Inositol transport in via proton symport (INSTt2)
   H+ [extracellular space] + Myo-Inositol [extracellular space] → H+ [cytosol] + Myo-Inositol [cytosol]
   Genes: ECOR31_cds_2732

48. L-leucine transport via ABC system (LEUabc)
   ATP [cytosol] + H2O [cytosol] + L-Leucine [extracellular space] → ADP [cytosol] + H+ [cytosol] + L-Leucine [cytosol] + Phosphate [cytosol]
   Genes: ECOR31_cds_4418

49. L-leucine transport in via sodium symport (LEUt4rpp)
   L-Leucine [periplasm] + Sodium [periplasm] ⇌ L-Leucine [cytosol] + Sodium [cytosol]
   Genes: ECOR31_cds_0917

50. MALTHPabc
   ATP [cytosol] + H2O [cytosol] + Maltoheptaose [extracellular space] → ADP [cytosol] + H+ [cytosol] + Maltoheptaose [cytosol] + Phosphate [cytosol]
   Genes: ECOR31_cds_1673 and ECOR31_cds_1674

51. Maltohexaose transport via ABC system (MALTHXabc)
   ATP [cytosol] + H2O [cytosol] + Maltohexaose [extracellular space] → ADP [cytosol] + H+ [cytosol] + Maltohexaose [cytosol] + Phosphate [cytosol]
   Genes: ECOR31_cds_1673 and ECOR31_cds_1674 and ECOR31_cds_1680

52. Maltotriose transport via ABC system (MALTTRabc), EC 3.6.3
   ATP [cytosol] + H2O [cytosol] + Maltotriose [extracellular space] → ADP [cytosol] + H+ [cytosol] + Maltotriose [cytosol] + Phosphate [cytosol]
   Genes: ECOR31_cds_1673 and ECOR31_cds_1674 and ECOR31_cds_1680

53. Maltose transport via ABC system (MALTabc), EC 3.6.3.19
   ATP [cytosol] + H2O [cytosol] + Maltose [extracellular space] → ADP [cytosol] + H+ [cytosol] + Maltose [cytosol] + Phosphate [cytosol]
   Genes: ECOR31_cds_1673 or ECOR31_cds_1680 or (ECOR31_cds_1673 and ECOR31_cds_1674)

54. Maltose transport via PEP:Pyr PTS (MALTpts)
   Maltose [extracellular space] + Phosphoenolpyruvate [cytosol] → Maltose 6'-phosphate [cytosol] + Pyruvate [cytosol]
   Genes: (ECOR31_cds_1287 and ECOR31_cds_2525) or (ECOR31_cds_2625 and ECOR31_cds_4468)

55. Na+/malate symporter (MALt5)
   L-Malate [extracellular space] + Sodium [extracellular space] → L-Malate [periplasm] + Sodium [periplasm]
   Genes: ECOR31_cds_0413

56. D-mannose transport via PEP:Pyr PTS (MANpts)
   D-Mannose [extracellular space] + Phosphoenolpyruvate [cytosol] → D-Mannose 6-phosphate [cytosol] + Pyruvate [cytosol]
   Genes: ECOR31_cds_3508 or (ECOR31_cds_2525 and ECOR31_cds_2625) or (ECOR31_cds_2625 and ECOR31_cds_4468) or (ECOR31_cds_1287 and ECOR31_cds_2473 and ECOR31_cds_2525) or (ECOR31_cds_2474 and ECOR31_cds_4464 and ECOR31_cds_4465)

57. D-methionine transport via ABC system (METDabc)
   ATP [cytosol] + H2O [cytosol] + D-Methionine [extracellular space] → ADP [cytosol] + H+ [cytosol] + D-Methionine [cytosol] + Phosphate [cytosol]
   Genes: ECOR31_cds_2583 or ECOR31_cds_4506

58. L-methionine transport via ABC system (METabc)
   ATP [cytosol] + H2O [cytosol] + L-Methionine [extracellular space] → ADP [cytosol] + H+ [cytosol] + L-Methionine [cytosol] + Phosphate [cytosol]
   Genes: ECOR31_cds_2583 or ECOR31_cds_4418

59. Magnesium transport in/out via permease (no H+) (MGt5)
   Magnesium [cytosol] ⇌ Magnesium [extracellular space]
   Genes: ECOR31_cds_2665

60. Mannitol transport via PEP:Pyr PTS (MNLpts)
   D-Mannitol [extracellular space] + Phosphoenolpyruvate [cytosol] → D-Mannitol 1-phosphate [cytosol] + Pyruvate [cytosol]
   Genes: (ECOR31_cds_1287 and ECOR31_cds_2525) or (ECOR31_cds_2525 and ECOR31_cds_2625) or (ECOR31_cds_2625 and ECOR31_cds_4468)

61. Manganese transport via ABC system (MNabc), EC 3.6.3.35
   ATP [cytosol] + H2O [cytosol] + Manganese [extracellular space] → ADP [cytosol] + H+ [cytosol] + Manganese [cytosol] + Phosphate [cytosol]
   Genes: ECOR31_cds_2045 or ECOR31_cds_2046 or ECOR31_cds_3468 or (ECOR31_cds_2044 and ECOR31_cds_2046)

62. NADH: quinone oxidoreductas, NQR-type (NADHNQR)
   4 H+ [cytosol] + Sodium [cytosol] + NADH [cytosol] + Ubiquinone-8 [cytosol] → 3 H+ [periplasm] + Sodium [periplasm] + NAD+ [cytosol] + Ubiquinol-8 [cytosol]
   Genes: ECOR31_cds_0438

63. Octadecanoate transport via proton symport (OCDCAt2pp)
   H+ [periplasm] + Octadecanoate (n-C18:0) [periplasm] → H+ [cytosol] + Octadecanoate (n-C18:0) [cytosol]
   Genes: ECOR31_cds_1553

64. Octadecenoate transport via proton symport (OCDCEAt2pp)
   H+ [periplasm] + Octadecenoate (n-C18:1) [periplasm] → H+ [cytosol] + Octadecenoate (n-C18:1) [cytosol]
   Genes: ECOR31_cds_1553

65. Phosphate transport in/out via three Na+ symporter (PIt7)
   3 Sodium [extracellular space] + Phosphate [extracellular space] → 3 Sodium [cytosol] + Phosphate [cytosol]
   Genes: ECOR31_cds_3390

66. L-proline transport via ABC system (PROabc)
   ATP [cytosol] + H2O [cytosol] + L-Proline [extracellular space] → ADP [cytosol] + H+ [cytosol] + Phosphate [cytosol] + L-Proline [cytosol]
   Genes: ECOR31_cds_4418 or ECOR31_cds_4579

67. Putrescine transport via ABC system (PTRCabc), EC 3.6.3.31
   ATP [cytosol] + H2O [cytosol] + Putrescine [extracellular space] → ADP [cytosol] + H+ [cytosol] + Phosphate [cytosol] + Putrescine [cytosol]
   Genes: ECOR31_cds_0563 or ECOR31_cds_0875 or ECOR31_cds_2630 or ECOR31_cds_4579

68. Agmatine/putrescine antiporter (periplasm) (AGMPTRCtpp)
   Agmatine [periplasm] + Putrescine [cytosol] ⇌ Agmatine [cytosol] + Putrescine [periplasm]
   Genes: ECOR31_cds_1934

69. Raffinose transport in via proton symport (RAFFINt2)
   H+ [extracellular space] + Raffinose [extracellular space] → H+ [cytosol] + Raffinose [cytosol]

70. Riboflavin transport in via proton symport (RIBFLVt2)
   H+ [extracellular space] + Riboflavin C17H20N4O6 [extracellular space] → H+ [cytosol] + Riboflavin C17H20N4O6 [cytosol]
   Genes: ECOR31_cds_4418

71. SKMt2
   H+ [extracellular space] + Shikimate [extracellular space] → H+ [cytosol] + Shikimate [cytosol]
   Genes: ECOR31_cds_3005

72. Siderophore Mediated Iron Acquisition: Staphyloferrin A transport via ABC (SMIA1abc)
   ATP [cytosol] + H2O [cytosol] + Iron bound extracellular staphyloferrin B [extracellular space] → ADP [cytosol] + Fe2+ [cytosol] + H+ [cytosol] + Phosphate [cytosol] + Staphyloferrin B [cytosol]

73. STFRNBt
   Staphyloferrin B [cytosol] → Staphyloferrin B [extracellular space]
   Genes: ECOR31_cds_0096

74. Spermidine transport via ABC system (SPMDabc), EC 3.6.3.31
   ATP [cytosol] + H2O [cytosol] + Spermidine [extracellular space] → ADP [cytosol] + H+ [cytosol] + Phosphate [cytosol] + Spermidine [cytosol]
   Genes: ECOR31_cds_0875 or ECOR31_cds_4579

75. Sucrose transport via PEP:Pyr PTS (SUCpts)
   Phosphoenolpyruvate [cytosol] + Sucrose [extracellular space] → Pyruvate [cytosol] + Sucrose 6-phosphate [cytosol]
   Genes: (ECOR31_cds_1287 and ECOR31_cds_2525) or (ECOR31_cds_2525 and ECOR31_cds_2625) or (ECOR31_cds_2625 and ECOR31_cds_4468)

76. Sulfate transport via ABC system (SULabc), EC 3.6.3.25
   ATP [cytosol] + H2O [cytosol] + Sulfate [extracellular space] → ADP [cytosol] + H+ [cytosol] + Phosphate [cytosol] + Sulfate [cytosol]
   Genes: ECOR31_cds_0563 or ECOR31_cds_0875

77. Sulfur diffusion (St)
   Sulfur [extracellular space] ⇌ Sulfur [cytosol]
   Genes: none (spontaneous)

78. Thiamine transport via ABC system (THMabc)
   ATP [cytosol] + H2O [cytosol] + Thiamin [extracellular space] → ADP [cytosol] + H+ [cytosol] + Phosphate [cytosol] + Thiamin [cytosol]
   Genes: ECOR31_cds_0424

79. Trehalose  transport via ABC system (TREabc)
   ATP [cytosol] + H2O [cytosol] + Trehalose [extracellular space] → ADP [cytosol] + H+ [cytosol] + Phosphate [cytosol] + Trehalose [cytosol]
   Genes: ECOR31_cds_1673 and ECOR31_cds_1674

80. Trehalose transport via PEP:Pyr PTS (TREpts), EC 2.7.1.69
   Phosphoenolpyruvate [cytosol] + Trehalose [extracellular space] → Pyruvate [cytosol] + Alpha,alpha'-Trehalose 6-phosphate [cytosol]
   Genes: (ECOR31_cds_1287 and ECOR31_cds_2525) or (ECOR31_cds_2525 and ECOR31_cds_2625) or (ECOR31_cds_2625 and ECOR31_cds_4468)

81. Thiosulfate permease (TSULP)
   H+ [extracellular space] + Thiosulfate [extracellular space] → H+ [cytosol] + Thiosulfate [cytosol]
   Genes: ECOR31_cds_2279

82. Tetradecanoate transport via proton symport (TTDCAt2pp)
   H+ [periplasm] + Tetradecanoate (n-C14:0) [periplasm] → H+ [cytosol] + Tetradecanoate (n-C14:0) [cytosol]
   Genes: ECOR31_cds_1555

83. L-valine transport via ABC system (VALabc)
   ATP [cytosol] + H2O [cytosol] + L-Valine [extracellular space] → ADP [cytosol] + H+ [cytosol] + Phosphate [cytosol] + L-Valine [cytosol]
   Genes: ECOR31_cds_4418

84. D-xylose transport via ABC system (XYLabc)
   ATP [cytosol] + H2O [cytosol] + D-Xylose [extracellular space] → ADP [cytosol] + H+ [cytosol] + Phosphate [cytosol] + D-Xylose [cytosol]
   Genes: ECOR31_cds_1651 or (ECOR31_cds_2951 and ECOR31_cds_2952)

85. D-xylose transport in via proton symport (XYLt2)
   H+ [extracellular space] + D-Xylose [extracellular space] → H+ [cytosol] + D-Xylose [cytosol]
   Genes: ECOR31_cds_2732

86. Zinc transport via ABC system (ZNabc), EC 3.6.3.5
   ATP [cytosol] + H2O [cytosol] + Zinc [extracellular space] → ADP [cytosol] + H+ [cytosol] + Phosphate [cytosol] + Zinc [cytosol]
   Genes: ECOR31_cds_0226 or (ECOR31_cds_2061 and ECOR31_cds_4579)

87. Acetoin transport via ABC system (ACTNabc)
   R Acetoin [extracellular space] + ATP [cytosol] + H2O [cytosol] → R Acetoin [cytosol] + ADP [cytosol] + H+ [cytosol] + Phosphate [cytosol]
   Genes: ECOR31_cds_0031 or (ECOR31_cds_0031 and ECOR31_cds_0123)

88. Acetoin efflux  via ABC system (ACTNabc1)
   R Acetoin [cytosol] + ATP [cytosol] + H2O [cytosol] → R Acetoin [extracellular space] + ADP [cytosol] + H+ [cytosol] + Phosphate [cytosol]
   Genes: ECOR31_cds_0031 and ECOR31_cds_0123

89. D-ribose transport via ABC system (RIBabc), EC 3.6.3.17
   ATP [cytosol] + H2O [cytosol] + D-Ribose [extracellular space] → ADP [cytosol] + H+ [cytosol] + Phosphate [cytosol] + D-Ribose [cytosol]
   Genes: ECOR31_cds_0839 or ECOR31_cds_1673 or (ECOR31_cds_1673 and ECOR31_cds_1674) or (ECOR31_cds_2951 and ECOR31_cds_2952) or (ECOR31_cds_2952 and ECOR31_cds_4720) or (ECOR31_cds_0424 and ECOR31_cds_4719 and ECOR31_cds_4720) or (ECOR31_cds_0838 and ECOR31_cds_2953 and ECOR31_cds_4720) or (ECOR31_cds_0838 and ECOR31_cds_1181 and ECOR31_cds_4719 and ECOR31_cds_4720)

90. D ribose transport out via ABC system (RIBabc1)
   ATP [cytosol] + H2O [cytosol] + D-Ribose [cytosol] → ADP [cytosol] + H+ [cytosol] + Phosphate [cytosol] + D-Ribose [extracellular space]
   Genes: ECOR31_cds_0838 and ECOR31_cds_1181 and ECOR31_cds_4719 and ECOR31_cds_4720

Boundary reactions, extracellular space, both ways: 4-Hydroxy-benzyl alcohol; Mercury charged 2.

Boundary reactions, cytosol, both ways: Arsenite; Benzaldehyde; Hydrogen.